Cardiolipin Biosynthesis CL(i-12:0/i-12:0/15:0/i-21:0) (SMP0375884)

Organism: Homo sapiens
Category: Metabolite Pathway / Metabolic

Description:
Cardiolipin (CL) is an important component of the inner mitochondrial membrane where it constitutes about 20% of the total lipid composition. It is essential for the optimal function of numerous enzymes that are involved in mitochondrial energy metabolism (Wikipedia). Cardiolipin biosynthesis occurs mainly in the mitochondria, but there also exists an alternative synthesis route for CDP-diacylglycerol that takes place in the endoplasmic reticulum. This second route may supplement this pathway. All membrane-localized enzymes are coloured dark green in the image. First, dihydroxyacetone phosphate (or glycerone phosphate) from glycolysis is used by the cytosolic enzyme glycerol-3-phosphate dehydrogenase [NAD(+)] to synthesize sn-glycerol 3-phosphate. Second, the mitochondrial outer membrane enzyme glycerol-3-phosphate acyltransferase esterifies an acyl-group to the sn-1 position of sn-glycerol 3-phosphate to form 1-acyl-sn-glycerol 3-phosphate (lysophosphatidic acid or LPA). Third, the enzyme 1-acyl-sn-glycerol-3-phosphate acyltransferase converts LPA into phosphatidic acid (PA or 1,2-diacyl-sn-glycerol 3-phosphate) by esterifying an acyl-group to the sn-2 position of the glycerol backbone. PA is then transferred to the inner mitochondrial membrane to continue cardiolipin synthesis. Fourth, magnesium-dependent phosphatidate cytidylyltransferase catalyzes the conversion of PA into CDP-diacylglycerol. Fifth, CDP-diacylglycerol--glycerol-3-phosphate 3-phosphatidyltransferase synthesizes phosphatidylglycerophosphate (PGP). Sixth, phosphatidylglycerophosphatase and protein-tyrosine phosphatase dephosphorylates PGP to form phosphatidylglycerol (PG). Last, cardiolipin synthase catalyzes the synthesis of cardiolipin by transferring a phosphatidyl group from a second CDP-diacylglycerol to PG. It requires a divalent metal cation cofactor.

Reactions among these elements:
1. Dihydroxyacetone phosphate + NADH => Glycerol 3-phosphate + NAD; enzyme: Glycerol-3-phosphate dehydrogenase [NAD(+)], cytoplasmic (GPD1)
2. Isododecanoyl-CoA + Glycerol 3-phosphate => Coenzyme A + LysoPA(i-12:0/0:0); enzyme: Glycerol-3-phosphate acyltransferase (GPAM)
3. LysoPA(i-12:0/0:0) + Isododecanoyl-CoA => PA(i-12:0/i-12:0) + Coenzyme A; enzyme: 1-Acyl-sn-glycerol-3-phosphate acyltransferase epsilon (AGPAT5)
4. Cytidine triphosphate + PA(i-12:0/i-12:0) => Pyrophosphate + CDP-DG(i-12:0/i-12:0); enzyme: Phosphatidate cytidylyltransferase 2 (CDS2)
5. CDP-DG(i-12:0/i-12:0) + Glycerol 3-phosphate => PGP(i-12:0/i-12:0) + Cytidine monophosphate; enzyme: CDP-diacylglycerol--glycerol-3-phosphate 3-phosphatidyltransferase, mitochondrial (PGS1)

Proteins:
Glycerol-3-phosphate dehydrogenase [NAD(+)], cytoplasmic (GPD1, P21695); 1-Acyl-sn-glycerol-3-phosphate acyltransferase epsilon (AGPAT5, Q9NUQ2); Phosphatidate cytidylyltransferase 2 (CDS2, O95674); CDP-diacylglycerol--glycerol-3-phosphate 3-phosphatidyltransferase, mitochondrial (PGS1, Q32NB8); Phosphatidylglycerophosphatase and protein-tyrosine phosphatase 1 (PTPMT1, Q8WUK0); Cardiolipin synthase (CRLS1, Q9UJA2); Glycerol-3-phosphate acyltransferase

Genes in the diagram:
GPAM

Metabolites:
CDP-DG(i-12:0/i-12:0); Coenzyme A; Cytidine monophosphate; Cytidine triphosphate; Dihydroxyacetone phosphate; Glycerol 3-phosphate; Hydrogen Ion; Isododecanoyl-CoA; LysoPA(i-12:0/0:0); NAD; NADH; PA(i-12:0/i-12:0); PG(16:0/16:0); PGP(i-12:0/i-12:0); Phosphate; Pyrophosphate; Water

References:
PMID 16678169, PMID 21173190, PMID 22409430, PMID 18238778, PMID 16460752, PMID 24549054, PMID 7772607, PMID 14702039, PMID 17974005